Reactions with no subsystem in Yersinia enterocolitica subsp palearctica Y11
Subsystem of AGORA2 Yersinia enterocolitica subsp palearctica Y11, a genome-scale metabolic model of Yersinia enterocolitica subsp palearctica Y11, version 2.01. It holds 32 reactions and 15 genes.

reaction | equation | compartment | EC | gene rule | PMID
ATP synthase (four protons for one ATP), periplasmatic | ADP [cytosol] + 4 proton [periplasm] + hydrogenphosphate [cytosol] -> ATP [cytosol] + Water [cytosol] + 3 proton [cytosol] | several | - | - | -
cytochrome oxidase bd (ubiquinol-8: 2 protons), periplasmatic | 2 proton [cytosol] + 0.5 O2 [cytosol] + Ubiquinol-8 [cytosol] -> Water [cytosol] + 2 proton [periplasm] + Ubiquinone-8 [cytosol] | several | - | - | -
formate dehydrogenase (quinone-8: 2 protons), periplasmatic | Formate [cytosol] + 3 proton [cytosol] + Ubiquinone-8 [cytosol] -> Carbon dioxide [cytosol] + 2 proton [periplasm] + Ubiquinol-8 [cytosol] | several | - | - | -
Fe2 NAD oxidoreductase | 2 Fe2+ + proton + Nicotinamide adenine dinucleotide <-> 2 Fe3+ + Nicotinamide adenine dinucleotide - reduced | cytosol | - | dps | -
bio1 | 0.0030965 10-Formyltetrahydrofolate + 0.0030965 2-Demethylmenaquinone 8 + 0.0030965 5-Methyltetrahydrofolate + 0.0030965 acyl carrier protein + 0.025011 Peptidoglycan polymer (n subunits) + 0.0030965 Adenosylcobalamin + 0.42793 L-alanine + 0.0030965 S-Adenosyl-L-methionine + 0.2467 L-arginine + 0.20083 L-asparagine + 0.20083 L-aspartate + 40.1102 ATP + 0.0030965 calcium(2+) + 0.0030965 Chloride + 0.010648 cardiolipin (tetraoctadecanoyl, n-C18:0) + 0.010648 cardiolipin (14-methyl-hexadecanoyl, anteiso-C17) + 0.010648 cardiolipin (15-methyl-hexadecanoyl, iso-C17) + 0.0030965 Coenzyme A + 0.0030965 Co2+ + 0.025011 core oligosaccharide lipid A + 0.084104 CTP + 0.0030965 Cu2+ + 0.076147 L-cysteine + 0.016982 dATP + 0.01506 dCTP + 0.01506 dGTP + DNA replication + 0.02504 dTDP-L-rhamnose + 0.016982 dTTP + 0.0030965 Flavin adenine dinucleotide oxidized + 0.0030965 Fe2+ + 0.0030965 Fe3+ + 0.21909 L-glutamine + 0.21909 L-glutamate + 0.50987 Glycine + 0.0030965 Reduced glutathione + 0.13541 GTP + 35.5403 Water + 0.079264 L-histidine + 0.2418 L-isoleucine + 0.0030965 potassium + 0.02504 KDO(2)-lipid IV(A) with laurate + 0.37539 L-leucine + 0.28544 L-lysine + 0.1278 L-methionine + 0.0030965 magnesium + 0.0030965 Mn2+ + 0.0030965 Menaquinone 8 + 0.0030965 Nicotinamide adenine dinucleotide + 0.0030965 Nicotinamide adenine dinucleotide phosphate + 0.010648 phosphatidylethanolamine (dioctadecanoyl, n-C18:0) + 0.010648 Phosphatidylethanolamine (14-methyl-hexadecanoyl, anteiso-C17) + 0.010648 Phosphatidylethanolamine (15-methyl-hexadecanoyl, iso-C17) + 0.010648 Phosphatidylglycerol (dioctadecanoyl, n-C18:0) + 0.010648 Phosphatidylglycerol (14-methyl-hexadecanoyl, anteiso-C17) + 0.010648 Phosphatidylglycerol (15-methyl-hexadecanoyl, iso-C17) + 0.15452 L-phenylalanine + 0.0030965 Protoheme + 0.18435 L-proline + Protein biosynthesis + 0.0030965 Putrescine + 0.0030965 Pyridoxal 5-phosphate + 0.0030965 Ubiquinone-8 + 0.0030965 Riboflavin + RNA transcription + 0.17946 L-serine + 0.0030965 Siroheme + 0.0030965 sulfate + 0.0030965 Spermidine + 0.0030965 5,6,7,8-Tetrahydrofolate + 0.0030965 Thiamine diphosphate + 0.21107 L-threonine + 0.047202 L-tryptophan + 0.12068 L-tyrosine + 0.025011 Undecaprenyl diphosphate + 0.090832 UTP + 0.35223 L-valine + 0.0030965 Zinc -> 0.025011 Peptidoglycan polymer (n-1 subunits) + 40 ADP + 0.0030965 apoprotein + Produced biomass + 0.0030965 Cobinamide + 0.0030965 5,6-Dimethylbenzimidazole + 40 proton + 39.9969 hydrogenphosphate + 0.4846 Diphosphate | cytosol | - | - | -
flavin reductase (NAD) | proton + Nicotinamide adenine dinucleotide - reduced + Riboflavin -> Nicotinamide adenine dinucleotide + Reduced riboflavin | cytosol | 1.5.1.36, 1.5.1.41 | folD | -
frdo | Reduced ferredoxin + Nicotinamide adenine dinucleotide phosphate -> Oxidized ferredoxin + proton + Nicotinamide adenine dinucleotide phosphate - reduced | cytosol | 1.18.1.2 | fpr or fpr | -
hydrogenase (ubiquinone-8: 2 protons), periplasmatic | Hydrogen [cytosol] + 2 proton [cytosol] + Ubiquinone-8 [cytosol] -> 2 proton [periplasm] + Ubiquinol-8 [cytosol] | several | - | - | -
NADH dehydrogenase (ubiquinone-8 ) | proton + Nicotinamide adenine dinucleotide - reduced + Ubiquinone-8 -> Nicotinamide adenine dinucleotide + Ubiquinol-8 | cytosol | 1.6.5.3 | Y11_RS08005 or Y11_RS02560 or Y11_RS02560 or Y11_RS07630 | -
NADH dehydrogenase (ubiquinone-8 & 3.5 protons), periplasmatic | 4.5 proton [cytosol] + Nicotinamide adenine dinucleotide - reduced [cytosol] + Ubiquinone-8 [cytosol] -> 3.5 proton [periplasm] + Nicotinamide adenine dinucleotide [cytosol] + Ubiquinol-8 [cytosol] | several | - | - | -
Respiratory nitrate reductase, periplasmic (Ubiquinol), periplasmatic | Nitrate [periplasm] + Ubiquinol-8 [cytosol] -> Water [periplasm] + Nitrite [periplasm] + Ubiquinone-8 [cytosol] | several | - | - | -
Ammonia-forming cytochrome c nitrite reductase, periplasmic (Menaquinol), periplasmatic | 2 proton [periplasm] + 3 Menaquinol 8 [cytosol] + Nitrite [periplasm] -> 2 Water [periplasm] + 3 Menaquinone 8 [cytosol] + Ammonium [periplasm] | several | - | - | -
Hydrogenase (menaquinone8: 2 protons), periplasmatic | Hydrogen [cytosol] + 2 proton [cytosol] + Menaquinone 8 [cytosol] -> 2 proton [periplasm] + Menaquinol 8 [cytosol] | several | - | - | -
Cytochrome oxidase, proton pump (Menaquinol), periplasmatic | 4 proton [cytosol] + Menaquinol 8 [cytosol] + 0.5 O2 [cytosol] -> Water [cytosol] + 4 proton [periplasm] + Menaquinone 8 [cytosol] | several | - | - | -
NADH dehydrogenase (menaquinone-8 & 0 protons) | proton + Menaquinone 8 + Nicotinamide adenine dinucleotide - reduced -> Menaquinol 8 + Nicotinamide adenine dinucleotide | cytosol | 1.6.5.3 | Y11_RS08005 or Y11_RS02560 or Y11_RS07630 or Y11_RS02560 | -
cytochrome oxidase bd (menaquinol-8: 2 protons), periplasmatic | 2 proton [cytosol] + Menaquinol 8 [cytosol] + 0.5 O2 [cytosol] -> Water [cytosol] + 2 proton [periplasm] + Menaquinone 8 [cytosol] | several | - | - | -
Dimethyl sulfoxide reductase (Menaquinol 8) | Dimethyl sulfoxide + Menaquinol 8 -> Dimethyl sulfide + Water + Menaquinone 8 | cytosol | 1.8.5.3 | dmsA and Y11_RS10485 and Y11_RS10490 | -
Dimethyl sulfoxide reductase (Menaquinol), periplasmatic | Dimethyl sulfoxide [periplasm] + Menaquinol 8 [cytosol] -> Dimethyl sulfide [periplasm] + Water [periplasm] + Menaquinone 8 [cytosol] | several | - | - | -
Respiratory nitrate reductase, periplasmic (Menaquinol), periplasmatic | Menaquinol 8 [cytosol] + Nitrate [periplasm] -> Water [periplasm] + Menaquinone 8 [cytosol] + Nitrite [periplasm] | several | - | - | -
Ammonia-forming cytochrome c nitrite reductase, periplasmic (Ubiquinol), periplasmatic | 2 proton [periplasm] + Nitrite [periplasm] + 3 Ubiquinol-8 [cytosol] -> 2 Water [periplasm] + Ammonium [periplasm] + 3 Ubiquinone-8 [cytosol] | several | - | - | -
Trimethylamine N-oxide reductase (menaquinol 8) | proton + Menaquinol 8 + Trimethylamine N-oxide -> Water + Menaquinone 8 + trimethylamine | cytosol | 1.6.6.9 | dmsA and Y11_RS10490 and Y11_RS10485 | -
Trimethylamine N-oxide reductase menaquinol 8 (extracellular) irreversible, periplasmatic | proton [periplasm] + Menaquinol 8 [cytosol] + Trimethylamine N-oxide [periplasm] -> Water [periplasm] + Menaquinone 8 [cytosol] + trimethylamine [periplasm] | several | - | - | -
Trimethylamine N-oxide reductase demethylmenaquinol 8 (extracellular), periplasmatic | 2-Demethylmenaquinol 8 [cytosol] + proton [periplasm] + Trimethylamine N-oxide [periplasm] <-> 2-Demethylmenaquinone 8 [cytosol] + Water [periplasm] + trimethylamine [periplasm] | several | - | - | -
Hydrogenase (Demethylmenaquinone-8: 2 protons) | 2-Demethylmenaquinone 8 + Hydrogen -> 2-Demethylmenaquinol 8 | cytosol | 1.12.99.6 | hybC and hybO | -
Dimethyl sulfoxide reductase (Demethylmenaquinol 8) | 2-Demethylmenaquinol 8 + Dimethyl sulfoxide -> 2-Demethylmenaquinone 8 + Dimethyl sulfide + Water | cytosol | 1.8.5.3 | Y11_RS10490 and Y11_RS10485 and dmsA | -
NADH dehydrogenase (demethylmenaquinone-8 & 0 protons) | 2-Demethylmenaquinone 8 + proton + Nicotinamide adenine dinucleotide - reduced -> 2-Demethylmenaquinol 8 + Nicotinamide adenine dinucleotide | cytosol | 1.6.5.3 | Y11_RS02560 or Y11_RS07630 or Y11_RS02560 or Y11_RS08005 | -
Dimethyl sulfoxide reductase (2-demethylmenaquinone), periplasmatic | 2-Demethylmenaquinol 8 [cytosol] + Dimethyl sulfoxide [periplasm] -> 2-Demethylmenaquinone 8 [cytosol] + Dimethyl sulfide [periplasm] + Water [periplasm] | several | - | - | -
Trimethylamine N-oxide reductase (demethylmenaquinol 8) | 2-Demethylmenaquinol 8 + proton + Trimethylamine N-oxide -> 2-Demethylmenaquinone 8 + Water + trimethylamine | cytosol | 1.6.6.9 | dmsA and Y11_RS10490 and Y11_RS10485 | -
Cytochrome c nitrite reductase | 6 Ferricytochrome c + 2 Water + Ammonium <-> 6 Ferrocytochrome C + 8 proton + Nitrite | cytosol | 1.7.2.2 | nrfA | -
nitrite Reductase (NADH) | 5 proton + 3 Nicotinamide adenine dinucleotide - reduced + Nitrite -> 2 Water + 3 Nicotinamide adenine dinucleotide + Ammonium | cytosol | 1.7.1.15 | 930944.6.3228_51.peg or 930944.6.3229_49.peg | -
Nitrite reductase (NADP) | 5 proton + 3 Nicotinamide adenine dinucleotide phosphate - reduced + Nitrite -> 2 Water + 3 Nicotinamide adenine dinucleotide phosphate + Ammonium | cytosol | 1.7.1.4 | 930944.6.3228_51.peg or 930944.6.3229_49.peg | -
sn-glycerol 3-phosphate:quinone oxidoreductase | Glycerol 3-phosphate + Chinone <-> Dihydroxyacetone phosphate + Hydroquinone | cytosol | - | glpD | -